One subsystem of Model Exported from COBRA Toolbox (LucianaMartins26/DielModels), a genome-scale metabolic model of Arabidopsis thaliana: 16 reactions and 6 genes.

reaction | equation | compartment | EC | gene rule | PMID
DET2 (DE-ETIOLATED 2) | Campest-4-en-3-one + NADPH → 5alpha-Campestan-3-one + NADP+ | unknownCompartment3 | 1.3.99.- | DET2 [AT2G38050] | -
DWF4 (DWARF 4) | 5alpha-Campestan-3-one + NADPH + Oxygen_c → 22alpha-Hydroxy-5alpha-campestan-3-one + H2O_c + NADP+ | unknownCompartment3 | 1.14.13.- | DWF4 [AT3G50660] | -
DWF4 (DWARF 4) | 6-Oxocampestanol + NADPH + Oxygen_c → Cathasterone + H2O_c + NADP+ | unknownCompartment3 | 1.14.13.- | DWF4 [AT3G50660] | -
CPD (CABBAGE 3); oxygen binding | Cathasterone + Oxygen_c + Reduced acceptor → Acceptor + H2O_c + Teasterone | unknownCompartment3 | 1.14.-.- | CPD [AT5G05690] | -
CYP90D1 (CYTOCHROME P450, FAMILY 90, SUBFAMILY D, POLYPEPTIDE 1); oxidoreductase, acting on paired donors, with incorporation or reduction of molecular oxygen, NADH or NADPH as one donor, and incorporation of one atom of oxygen / oxygen binding | Teasterone ⇌ 3-Dehydroteasterone | unknownCompartment3 | 1.14.-.- | CYP90D1 [AT3G13730] | -
DWF4 (DWARF 4) | Campesterol + NADPH + Oxygen_c → 22alpha-Hydroxy-campesterol + H2O_c + NADP+ | unknownCompartment3 | 1.14.13.- | DWF4 [AT3G50660] | -
BR6OX2/CYP85A2 (BRASSINOSTEROID-6-OXIDASE 2); monooxygenase/ oxygen binding | 6-Deoxocastasterone + Oxygen_c → 6alpha-Hydroxy-castasterone + H2O_c | unknownCompartment3 | 1.14.-.- | BR6OX2 [AT3G30180] or BR6OX1 [AT5G38970] | -
BR6OX2/CYP85A2 (BRASSINOSTEROID-6-OXIDASE 2); monooxygenase/ oxygen binding | 6alpha-Hydroxy-castasterone → Castasterone | unknownCompartment3 | 1.14.-.- | BR6OX2 [AT3G30180] or BR6OX1 [AT5G38970] | -
DWF4 (DWARF 4) | Campest-4-en-3-one + NADPH + Oxygen_c → 22alpha-Hydroxy-campest-4-en-3-one + H2O_c + NADP+ | unknownCompartment3 | 1.14.13.- | DWF4 [AT3G50660] | -
DET2 (DE-ETIOLATED 2) | 22alpha-Hydroxy-campest-4-en-3-one + NADPH → 22alpha-Hydroxy-5alpha-campestan-3-one + NADP+ | unknownCompartment3 | 1.3.99.- | DET2 [AT2G38050] | -
DWF4 (DWARF 4) | Campestanol + NADPH + Oxygen_c → 6-Deoxocathasterone + H2O_c + NADP+ | unknownCompartment3 | 1.14.13.- | DWF4 [AT3G50660] | -
CPD (CABBAGE 3); oxygen binding | 6-Deoxocathasterone + Oxygen_c → 6-Deoxoteasterone + H2O_c | unknownCompartment3 | 1.14.-.- | CPD [AT5G05690] | -
CYP90D1 (CYTOCHROME P450, FAMILY 90, SUBFAMILY D, POLYPEPTIDE 1); oxidoreductase, acting on paired donors, with incorporation or reduction of molecular oxygen, NADH or NADPH as one donor, and incorporation of one atom of oxygen / oxygen binding | 6-Deoxoteasterone ⇌ 3-Dehydro-6-deoxoteasterone | unknownCompartment3 | 1.14.-.- | CYP90D1 [AT3G13730] | -
BR6OX2/CYP85A2 (BRASSINOSTEROID-6-OXIDASE 2); monooxygenase/ oxygen binding | 3-Dehydro-6-deoxoteasterone + Oxygen_c → 3-Dehydroteasterone + H2O_c | unknownCompartment3 | 1.14.-.- | BR6OX2 [AT3G30180] or BR6OX1 [AT5G38970] | -
BR6OX2/CYP85A2 (BRASSINOSTEROID-6-OXIDASE 2); monooxygenase/ oxygen binding | 6-Deoxoteasterone + Oxygen_c → H2O_c + Teasterone | unknownCompartment3 | 1.14.-.- | BR6OX2 [AT3G30180] or BR6OX1 [AT5G38970] | -
BR6OX2/CYP85A2 (BRASSINOSTEROID-6-OXIDASE 2); monooxygenase/ oxygen binding | 6-Deoxotyphasterol + Oxygen_c → H2O_c + Typhasterol | unknownCompartment3 | 1.14.-.- | BR6OX2 [AT3G30180] or BR6OX1 [AT5G38970] | -

Genes: DET2, DWF4, CPD, CYP90D1, BR6OX2, BR6OX1

Subsystem: Brassinosteroid biosynthesis